blankName (kaist-sbml/BtaSBML2964): Fatty acid biosynthesis (unsaturated)
Organism: Homo sapiens
32 reactions and 15 genes.

1. MAR02305, EC 2.3.1.199
   H+ + malonyl-CoA + oleoyl-CoA → 3-oxo-11-cis-eicosenoyl-CoA + CO2 + CoA  (cytosol)
   Genes: ELOVL5 or ELOVL1 or ELOVL4 or ELOVL3 or ELOVL7 or ELOVL6 or ELOVL2
   Evidence: PMID 10970790
   MetaNetX MNXR103830

2. MAR02307, EC 1.1.1.330
   3-oxo-11-cis-eicosenoyl-CoA + H+ + NADPH → 3(S)-hydroxy-11-cis-eicosenoyl-CoA + NADP+  (cytosol)
   Genes: HSD17B12
   Evidence: PMID 10970790
   MetaNetX MNXR103833

3. MAR02309, EC 4.2.1.134
   3(S)-hydroxy-11-cis-eicosenoyl-CoA → H2O + trans,cis-2,11-eicosadienoyl-CoA  (cytosol)
   Genes: HACD3 or HIGD2A or HACD1 or HACD4 or HACD2
   Evidence: PMID 10970790
   MetaNetX MNXR103834

4. MAR02311, EC 1.3.1.93
   H+ + NADPH + trans,cis-2,11-eicosadienoyl-CoA → (11Z)-eicosenoyl-CoA + NADP+  (cytosol)
   Genes: TECR or TECRL
   Evidence: PMID 10970790
   MetaNetX MNXR103835

5. MAR02315, EC 2.3.1.199
   (11Z)-eicosenoyl-CoA + H+ + malonyl-CoA → 3-oxo-13cis-docosenoyl-CoA + CO2 + CoA  (cytosol)
   Genes: ELOVL5 or ELOVL1 or ELOVL4 or ELOVL3 or ELOVL7 or ELOVL6 or ELOVL2
   Evidence: PMID 10970790
   MetaNetX MNXR103831

6. MAR02317, EC 1.1.1.330
   3-oxo-13cis-docosenoyl-CoA + H+ + NADPH → 3(S)-hydroxy-13-cis-docosenoyl-CoA + NADP+  (cytosol)
   Genes: HSD17B12
   Evidence: PMID 10970790
   MetaNetX MNXR103836

7. MAR02319, EC 4.2.1.134
   3(S)-hydroxy-13-cis-docosenoyl-CoA → H2O + trans,cis-2,13-docosadienoyl-CoA  (cytosol)
   Genes: HACD3 or HIGD2A or HACD1 or HACD4 or HACD2
   Evidence: PMID 10970790
   MetaNetX MNXR103837

8. MAR02321, EC 1.3.1.93
   H+ + NADPH + trans,cis-2,13-docosadienoyl-CoA → (13Z)-docosenoyl-CoA + NADP+  (cytosol)
   Genes: TECR or TECRL
   Evidence: PMID 10970790
   MetaNetX MNXR103838

9. MAR02324, EC 2.3.1.199
   (13Z)-docosenoyl-CoA + H+ + malonyl-CoA → 3-oxo-cis-15-tetracosaenoyl-CoA + CO2 + CoA  (cytosol)
   Genes: ELOVL5 or ELOVL1 or ELOVL4 or ELOVL3 or ELOVL7 or ELOVL6 or ELOVL2
   Evidence: PMID 10970790
   MetaNetX MNXR103832

10. MAR02326, EC 1.1.1.330
   3-oxo-cis-15-tetracosaenoyl-CoA + H+ + NADPH → 3(S)-hydroxy-cis-15-tetracosaenoyl-CoA + NADP+  (cytosol)
   Genes: HSD17B12
   Evidence: PMID 10970790
   MetaNetX MNXR103840

11. MAR02328, EC 4.2.1.134
   3(S)-hydroxy-cis-15-tetracosaenoyl-CoA → H2O + trans,cis-2,15-tetracosadienoyl-CoA  (cytosol)
   Genes: HACD3 or HIGD2A or HACD1 or HACD4 or HACD2
   Evidence: PMID 10970790
   MetaNetX MNXR103841

12. MAR02330, EC 1.3.1.93
   H+ + NADPH + trans,cis-2,15-tetracosadienoyl-CoA → (15Z)-tetracosenoyl-CoA + NADP+  (cytosol)
   Genes: TECR or TECRL
   Evidence: PMID 10970790
   MetaNetX MNXR103842

13. MAR02332, EC 2.3.1.199
   (15Z)-tetracosenoyl-CoA + H+ + malonyl-CoA → 3-oxo-hexacosenoyl-CoA + CO2 + CoA  (cytosol)
   Genes: ELOVL5 or ELOVL1 or ELOVL4 or ELOVL3 or ELOVL7 or ELOVL6 or ELOVL2
   Evidence: PMID 10970790

14. MAR02334, EC 1.1.1.330
   3-oxo-hexacosenoyl-CoA + H+ + NADPH → 3(S)-hydroxy-hexacosenoyl-CoA + NADP+  (cytosol)
   Genes: HSD17B12
   Evidence: PMID 10970790

15. MAR02336, EC 4.2.1.134
   3(S)-hydroxy-hexacosenoyl-CoA → H2O + trans,cis-2,17-hexacosadienoyl-CoA  (cytosol)
   Genes: HACD3 or HIGD2A or HACD1 or HACD4 or HACD2
   Evidence: PMID 10970790

16. MAR02338, EC 1.3.1.93
   H+ + NADPH + trans,cis-2,17-hexacosadienoyl-CoA → hexacosenoyl-CoA + NADP+  (cytosol)
   Genes: TECR or TECRL
   Evidence: PMID 10970790

17. MAR02342, EC 2.3.1.199
   cis-vaccenoyl-CoA + H+ + malonyl-CoA → 3-oxo-13-cis-eicosenoyl-CoA + CO2 + CoA  (cytosol)
   Genes: ELOVL5 or ELOVL1 or ELOVL4 or ELOVL3 or ELOVL7 or ELOVL6 or ELOVL2
   Evidence: PMID 10970790

18. MAR02343, EC 1.1.1.330
   3-oxo-13-cis-eicosenoyl-CoA + H+ + NADPH → 3(S)-hydroxy-13-cis-eicosenoyl-CoA + NADP+  (cytosol)
   Genes: HSD17B12
   Evidence: PMID 10970790

19. MAR02344, EC 4.2.1.134
   3(S)-hydroxy-13-cis-eicosenoyl-CoA → H2O + trans,cis-2,13-eicosadienoyl-CoA  (cytosol)
   Genes: HACD3 or HIGD2A or HACD1 or HACD4 or HACD2
   Evidence: PMID 10970790

20. MAR02345, EC 1.3.1.93
   H+ + NADPH + trans,cis-2,13-eicosadienoyl-CoA → (13Z)-eicosenoyl-CoA + NADP+  (cytosol)
   Genes: TECR or TECRL
   Evidence: PMID 10970790

21. MAR02347, EC 2.3.1.199
   (7Z)-octadecenoyl-CoA + H+ + malonyl-CoA → 3-oxo-9-cis-eicosenoyl-CoA + CO2 + CoA  (cytosol)
   Genes: ELOVL5 or ELOVL1 or ELOVL4 or ELOVL3 or ELOVL7 or ELOVL6 or ELOVL2
   Evidence: PMID 10970790

22. MAR02348, EC 1.1.1.330
   3-oxo-9-cis-eicosenoyl-CoA + H+ + NADPH → 3(S)-hydroxy-9-cis-eicosenoyl-CoA + NADP+  (cytosol)
   Genes: HSD17B12
   Evidence: PMID 10970790

23. MAR02349, EC 4.2.1.134
   3(S)-hydroxy-9-cis-eicosenoyl-CoA → H2O + trans,cis-2,9-eicosadienoyl-CoA  (cytosol)
   Genes: HACD3 or HIGD2A or HACD1 or HACD4 or HACD2
   Evidence: PMID 10970790

24. MAR02350, EC 1.3.1.93
   H+ + NADPH + trans,cis-2,9-eicosadienoyl-CoA → 9-eicosenoyl-CoA + NADP+  (cytosol)
   Genes: TECR or TECRL
   Evidence: PMID 10970790

25. MAR02353, EC 2.3.1.199
   9-eicosenoyl-CoA + H+ + malonyl-CoA → 3-oxo-11cis-docosenoyl-CoA + CO2 + CoA  (cytosol)
   Genes: ELOVL5 or ELOVL1 or ELOVL4 or ELOVL3 or ELOVL7 or ELOVL6 or ELOVL2
   Evidence: PMID 10970790

26. MAR02354, EC 1.1.1.330
   3-oxo-11cis-docosenoyl-CoA + H+ + NADPH → 3(S)-hydroxy-11-cis-docosenoyl-CoA + NADP+  (cytosol)
   Genes: HSD17B12
   Evidence: PMID 10970790

27. MAR02355, EC 4.2.1.134
   3(S)-hydroxy-11-cis-docosenoyl-CoA → H2O + trans,cis-2,11-docosadienoyl-CoA  (cytosol)
   Genes: HACD3 or HIGD2A or HACD1 or HACD4 or HACD2
   Evidence: PMID 10970790

28. MAR02356, EC 1.3.1.93
   H+ + NADPH + trans,cis-2,11-docosadienoyl-CoA → (11Z)-docosenoyl-CoA + NADP+  (cytosol)
   Genes: TECR or TECRL
   Evidence: PMID 10970790

29. MAR02361, EC 2.3.1.199
   (6Z,9Z)-octadecadienoyl-CoA + H+ + malonyl-CoA → 3-oxo-eicosadienoyl-CoA + CO2 + CoA  (cytosol)
   Genes: ELOVL5 or ELOVL1 or ELOVL4 or ELOVL3 or ELOVL7 or ELOVL6 or ELOVL2
   Evidence: PMID 10970790

30. MAR02362, EC 1.1.1.330
   3-oxo-eicosadienoyl-CoA + H+ + NADPH → 3(S)-hydroxy-3-oxo-eicosadienoyl-CoA + NADP+  (cytosol)
   Genes: HSD17B12
   Evidence: PMID 10970790

31. MAR02363, EC 4.2.1.134
   3(S)-hydroxy-3-oxo-eicosadienoyl-CoA → H2O + trans,cis-2,8,11-eicosatrienoyl-CoA  (cytosol)
   Genes: HACD3 or HIGD2A or HACD1 or HACD4 or HACD2
   Evidence: PMID 10970790

32. MAR02364, EC 1.3.1.93
   H+ + NADPH + trans,cis-2,8,11-eicosatrienoyl-CoA → (8Z,11Z)-eicosadienoyl-CoA + NADP+  (cytosol)
   Genes: TECR or TECRL
   Evidence: PMID 10970790